One subsystem of bin_4_operams (gzampieri/coco_paper), a genome-scale metabolic model of an organism or community that the file does not name: 85 reactions and 38 genes.
The model file names no subsystems; reactions are grouped by the subsystem or pathway that their identifiers have in BiGG, VMH, KEGG or MetaCyc, so a group may be only a fragment of its pathway.

reaction | equation | compartment | EC | gene rule | PMID
L-aspartate oxidase | L-Aspartate + Ubiquinone-8 -> H+ + Iminoaspartate + Ubiquinol-8 | cytosol | - | bin_4_operams__9_32 | -
Quinolinate synthase | Dihydroxyacetone phosphate + Iminoaspartate -> 2 H2O + Phosphate + Quinolinate | cytosol | 2.5.1.72 | bin_4_operams__4_65 | -
Nicotinate-nucleotide diphosphorylase (carboxylating) | 2 H+ + 5-Phospho-alpha-D-ribose 1-diphosphate + Quinolinate -> CO2 + Nicotinate D-ribonucleotide + Diphosphate | cytosol | 2.4.2.19 | bin_4_operams__4_63 | -
L-aspartate oxidase | L-Aspartate + Fumarate -> H+ + Iminoaspartate + Succinate | cytosol | 1.5.99 | bin_4_operams__9_32 | -
L-aspartate oxidase | L-Aspartate + O2 -> H+ + Hydrogen peroxide + Iminoaspartate | cytosol | 1.4.3.16 | bin_4_operams__9_32 | -
Biotin synthase | Dethiobiotin + 2 Sulfur <-> Biotin + Hydrogen sulfide | cytosol | 2.8.1.6 | - | -
3,4-Dihydroxy-2-butanone-4-phosphate synthase | D-Ribulose 5-phosphate -> 3,4-dihydroxy-2-butanone 4-phosphate + Formate + H+ | cytosol | 4.1.99.12 | bin_4_operams__4_68 | -
Riboflavin synthase | 4-(1-D-Ribitylamino)-5-aminouracil + 3,4-dihydroxy-2-butanone 4-phosphate -> 6,7-Dimethyl-8-(1-D-ribityl)lumazine + 2 H2O + Phosphate | cytosol | 2.5.1.78 | bin_4_operams__4_69 or (bin_4_operams__4_67 and bin_4_operams__4_69) | -
Riboflavin synthase | 2 6,7-Dimethyl-8-(1-D-ribityl)lumazine -> 4-(1-D-Ribitylamino)-5-aminouracil + Riboflavin | cytosol | 2.5.1.9 | bin_4_operams__4_67 and bin_4_operams__4_69 | -
Riboflavin kinase | ATP + Riboflavin -> ADP + FMN + H+ | cytosol | 2.7.1.26 | - | -
FMN adenylyltransferase | ATP + FMN + H+ -> Flavin adenine dinucleotide oxidized + Diphosphate | cytosol | 2.7.7.2 | bin_4_operams__13_20 | -
Dihydrofolate synthase | ATP + Dihydropteroate + L-Glutamate -> ADP + 7,8-Dihydrofolate + H+ + Phosphate | cytosol | 6.3.2.17 | bin_4_operams__8_31 | -
Dihydrofolate reductase | 7,8-Dihydrofolate + H+ + Nicotinamide adenine dinucleotide phosphate - reduced <-> Nicotinamide adenine dinucleotide phosphate + 5,6,7,8-Tetrahydrofolate | cytosol | 1.5.1.3 | bin_4_operams__20_2 | -
Erythrose 4-phosphate dehydrogenase | D-Erythrose 4-phosphate + H2O + Nicotinamide adenine dinucleotide <-> 4-Phospho-D-erythronate + 2 H+ + Nicotinamide adenine dinucleotide - reduced | cytosol | 1.2.1.72 | bin_4_operams__13_8 | -
Erythronate 4-phosphate (4per) dehydrogenase | 4-Phospho-D-erythronate + Nicotinamide adenine dinucleotide <-> H+ + Nicotinamide adenine dinucleotide - reduced + 2-Oxo-3-hydroxy-4-phosphobutanoate | cytosol | 1.1.1.290 | - | -
O-Phospho-4-hydroxy-L-threonine:2-oxoglutarate aminotransferase | L-Glutamate + 2-Oxo-3-hydroxy-4-phosphobutanoate <-> 2-Oxoglutarate + O-Phospho-4-hydroxy-L-threonine | cytosol | 2.6.1.52 | - | -
GDP diphosphokinase | ATP + GDP -> AMP + H+ + Guanosine 3',5'-bis(diphosphate) | cytosol | 2.7.6.5 | bin_4_operams__2_57 | -
Guanosine-3',5'-bis(diphosphate) 3'-diphosphatase | H2O + Guanosine 3',5'-bis(diphosphate) -> GDP + Diphosphate | cytosol | 3.1.7.2 | - | -
Glutathione oxidoreductase | Oxidized glutathione + H+ + Nicotinamide adenine dinucleotide phosphate - reduced <-> 2 Reduced glutathione + Nicotinamide adenine dinucleotide phosphate | cytosol | 1.8.1.7 | - | -
GTP cyclohydrolase I | GTP + H2O -> 2-Amino-4-hydroxy-6-(erythro-1,2,3-trihydroxypropyl)dihydropteridine triphosphate + Formate + H+ | cytosol | 3.5.4.16 | - | -
Dihydroneopterin triphosphate pyrophosphatase | 2-Amino-4-hydroxy-6-(erythro-1,2,3-trihydroxypropyl)dihydropteridine triphosphate + H2O -> Dihydroneopterin monophosphate + H+ + Diphosphate | cytosol | 3.6.1.67 | bin_4_operams__7_9 | -
Dihydroneopterin monophosphate dephosphorylase | Dihydroneopterin monophosphate + H2O -> Dihydroneopterin + Phosphate | cytosol | 3.6.1.- | bin_4_operams__7_9 | -
GTP cyclohydrolase II (25drapp) | GTP + 3 H2O -> 2,5-Diamino-6-(ribosylamino)-4-(3H)-pyrimidinone 5'-phosphate + Formate + 2 H+ + Diphosphate | cytosol | 3.5.4.25 | bin_4_operams__4_68 | -
Diaminohydroxyphosphoribosylaminopryrimidine deaminase (25drapp) | 2,5-Diamino-6-(ribosylamino)-4-(3H)-pyrimidinone 5'-phosphate + H+ + H2O -> 5-Amino-6-(5'-phosphoribosylamino)uracil + Ammonium | cytosol | 3.5.4.26 | bin_4_operams__4_66 | -
5-amino-6-(5-phosphoribosylamino)uracil reductase | 5-Amino-6-(5'-phosphoribosylamino)uracil + H+ + Nicotinamide adenine dinucleotide phosphate - reduced -> 5-Amino-6-(5'-phosphoribitylamino)uracil + Nicotinamide adenine dinucleotide phosphate | cytosol | 1.1.1.193 | bin_4_operams__4_66 | -
Pyrimidine phosphatase | 5-Amino-6-(5'-phosphoribitylamino)uracil + H2O -> 4-(1-D-Ribitylamino)-5-aminouracil + Phosphate | cytosol | 3.1.3.- | - | -
GTP diphosphokinase | ATP + GTP -> AMP + Guanosine 3'-diphosphate 5'-triphosphate + H+ | cytosol | 2.7.6.5 | bin_4_operams__2_57 | -
Guanosine 3'-diphosphate 5'-triphosphate 3'-diphosphatase | Guanosine 3'-diphosphate 5'-triphosphate + H2O -> GTP + Diphosphate | cytosol | 3.1.7.2 | - | -
Lipoyl(octanoyl) transferase | H+ + Octanoyl-ACP (n-C8:0ACP) -> Acyl carrier protein + Octanoate (protein bound) | cytosol | - | - | -
Lipoate synthase | [4Fe-4S] iron-sulfur cluster + 2 S-Adenosyl-L-methionine + H+ + Nicotinamide adenine dinucleotide + Octanoate (protein bound) -> [2Fe-2S] iron-sulfur cluster + 2 5'-Deoxyadenosine + 2 Fe2+ + Lipoate (protein bound) + 2 L-Methionine + Nicotinamide adenine dinucleotide - reduced | cytosol | - | - | -
Biotin synthase | [2Fe-2S] iron-sulfur cluster + S-Adenosyl-L-methionine + Dethiobiotin -> [2Fe-1S] desulfurated iron-sulfur cluster + Biotin + 5'-Deoxyadenosine + H+ + L-Methionine | cytosol | - | - | -
ISC [2Fe-2S] regeneration | [2Fe-1S] desulfurated iron-sulfur cluster + IscS with bound sulfur + IscU scaffold protein -> 4 H+ + IscS sulfur acceptor protein + IscU with bound [2Fe-2S] cluster | cytosol | - | bin_4_operams__4_71 or (bin_4_operams__1_137 and bin_4_operams__4_71) | -
ISC Cysteine desulfuration | L-Cysteine + IscS sulfur acceptor protein -> L-Alanine + IscS with bound sulfur | cytosol | - | bin_4_operams__1_137 | -
Alanine transaminase | L-Alanine + Pyridoxal 5'-phosphate -> Pyridoxamine 5'-phosphate + Pyruvate | cytosol | - | - | -
Hypothetical enyme | H2O + Pyridoxamine 5'-phosphate -> Phosphate + Pyridoxamine | cytosol | 3.1.3.74 | bin_4_operams__9_15 | -
Pyridoxamine kinase | ATP + Pyridoxamine -> ADP + H+ + Pyridoxamine 5'-phosphate | cytosol | 2.7.1.35 | bin_4_operams__19_16 | -
Pyridoxamine 5'-phosphate oxidase | H2O + O2 + Pyridoxamine 5'-phosphate -> Hydrogen peroxide + Ammonium + Pyridoxal 5'-phosphate | cytosol | 1.4.3.5 | bin_4_operams__11_6 | -
Pyridoxal 5-phosphate phosphatase | H2O + Pyridoxal 5'-phosphate -> Phosphate + Pyridoxal | cytosol | 3.1.3.74 | bin_4_operams__9_15 | -
Pyridoxal kinase | ATP + Pyridoxal -> ADP + H+ + Pyridoxal 5'-phosphate | cytosol | 2.7.1.35 | bin_4_operams__19_16 | -
1-deoxy-D-xylulose 5-phosphate synthase | Glyceraldehyde 3-phosphate + H+ + Pyruvate -> CO2 + 1-deoxy-D-xylulose 5-phosphate | cytosol | 2.2.1.7 | bin_4_operams__16_6 | -
1-deoxy-D-xylulose reductoisomerase | 1-deoxy-D-xylulose 5-phosphate + H+ + Nicotinamide adenine dinucleotide phosphate - reduced -> 2-C-methyl-D-erythritol 4-phosphate + Nicotinamide adenine dinucleotide phosphate | cytosol | 1.1.1.267 | bin_4_operams__2_53 | -
2-C-methyl-D-erythritol 4-phosphate cytidylyltransferase | 2-C-methyl-D-erythritol 4-phosphate + CTP + H+ -> 4-(cytidine 5'-diphospho)-2-C-methyl-D-erythritol + Diphosphate | cytosol | 2.7.7.60 | bin_4_operams__5_29 | -
4-(cytidine 5'-diphospho)-2-C-methyl-D-erythritol kinase | 4-(cytidine 5'-diphospho)-2-C-methyl-D-erythritol + ATP -> 2-phospho-4-(cytidine 5'-diphospho)-2-C-methyl-D-erythritol + ADP + H+ | cytosol | 2.7.1.148 | bin_4_operams__24_5 | -
2-C-methyl-D-erythritol 2,4-cyclodiphosphate synthase | 2-phospho-4-(cytidine 5'-diphospho)-2-C-methyl-D-erythritol -> 2-C-methyl-D-erythritol 2,4-cyclodiphosphate + CMP | cytosol | 4.6.1.12 | - | -
2C-methyl-D-erythritol 2,4 cyclodiphosphate dehydratase | 2-C-methyl-D-erythritol 2,4-cyclodiphosphate + Nicotinamide adenine dinucleotide - reduced -> 1-hydroxy-2-methyl-2-(E)-butenyl 4-diphosphate + H2O + Nicotinamide adenine dinucleotide | cytosol | - | bin_4_operams__2_47 | -
1-hydroxy-2-methyl-2-(E)-butenyl 4-diphosphate reductase (dmpp) | H+ + 1-hydroxy-2-methyl-2-(E)-butenyl 4-diphosphate + Nicotinamide adenine dinucleotide - reduced -> Dimethylallyl diphosphate + H2O + Nicotinamide adenine dinucleotide | cytosol | 1.17.1.2 | bin_4_operams__5_9 | -
Dimethylallyltranstransferase | Dimethylallyl diphosphate + Isopentenyl diphosphate -> Geranyl diphosphate + Diphosphate | cytosol | 2.5.1.1 | bin_4_operams__7_28 | -
Geranyltranstransferase | Geranyl diphosphate + Isopentenyl diphosphate -> Farnesyl diphosphate + Diphosphate | cytosol | 2.5.1.10 | bin_4_operams__7_28 | -
Octaprenyl pyrophosphate synthase | Farnesyl diphosphate + 5 Isopentenyl diphosphate -> All-trans-Octaprenyl diphosphate + 5 Diphosphate | cytosol | 2.5.1.90 | - | -
1,4-dihydroxy-2-naphthoate octaprenyltransferase | 1,4-Dihydroxy-2-naphthoate + All-trans-Octaprenyl diphosphate -> 2-Demethylmenaquinone 8 + CO2 + H+ + Diphosphate | cytosol | - | - | -
S-adenosylmethione:2-demethylmenaquinone methyltransferase | 2-Demethylmenaquinone 8 + S-Adenosyl-L-methionine -> S-Adenosyl-L-homocysteine + H+ + Menaquinone 8 | cytosol | - | - | -
L-aspartate oxidase | L-Aspartate + Menaquinone 8 -> H+ + Iminoaspartate + Menaquinol 8 | cytosol | - | bin_4_operams__9_32 | -
Undecaprenyl diphosphate synthase | Farnesyl diphosphate + 8 Isopentenyl diphosphate -> 8 Diphosphate + Undecaprenyl diphosphate | cytosol | 2.5.1, 2.5.1.31, 2.5.1. | bin_4_operams__6_15 | -
1-hydroxy-2-methyl-2-(E)-butenyl 4-diphosphate reductase (ipdp) | H+ + 1-hydroxy-2-methyl-2-(E)-butenyl 4-diphosphate + Nicotinamide adenine dinucleotide - reduced -> H2O + Isopentenyl diphosphate + Nicotinamide adenine dinucleotide | cytosol | 1.17.1.2 | bin_4_operams__5_10 or bin_4_operams__5_9 | -
ISC [2Fe-2S] Synthesis II | Flavin adenine dinucleotide reduced + 2 Fe2+ + 2 IscS with bound sulfur + IscU with bound [2Fe-2S] cluster -> Flavin adenine dinucleotide oxidized + 6 H+ + 2 IscS sulfur acceptor protein + IscU with two bound [2Fe-2S] clusters | cytosol | - | bin_4_operams__4_71 or (bin_4_operams__1_137 and bin_4_operams__4_71) | -
ISC [4Fe-4S] Reduction | Flavin adenine dinucleotide reduced + 2 H+ + IscU with two bound [2Fe-2S] clusters -> Flavin adenine dinucleotide oxidized + IscU with bound [4Fe-4S] cluster | cytosol | - | bin_4_operams__4_71 or (bin_4_operams__1_137 and bin_4_operams__4_71) | -
ISC [4Fe-4S] Transfer | 4 H+ + IscU with bound [4Fe-4S] cluster -> [4Fe-4S] iron-sulfur cluster + IscU scaffold protein | cytosol | - | bin_4_operams__4_71 or (bin_4_operams__1_137 and bin_4_operams__4_71) | -
ISC [2Fe-2S] Transfer | 4 H+ + IscU with bound [2Fe-2S] cluster -> [2Fe-2S] iron-sulfur cluster + IscU scaffold protein | cytosol | - | bin_4_operams__4_71 or (bin_4_operams__1_137 and bin_4_operams__4_71) | -
SUF [2Fe-2S] regeneration | [2Fe-1S] desulfurated iron-sulfur cluster + ATP + H2O + SufBCD scaffold complex + SufSE with bound sulfur -> ADP + 5 H+ + Phosphate + SufBCD with bound [2Fe-2S] cluster + SufSE sulfur acceptor complex | cytosol | - | (bin_4_operams__4_73 and bin_4_operams__4_74) or (bin_4_operams__4_72 and bin_4_operams__4_73 and bin_4_operams__4_74) | -
SUF [2Fe-2S] Synthesis II | ATP + Flavin adenine dinucleotide reduced + 2 Fe2+ + H2O + SufBCD with bound [2Fe-2S] cluster + 2 SufSE with bound sulfur -> ADP + Flavin adenine dinucleotide oxidized + 7 H+ + Phosphate + SufBCD with two bound [2Fe-2S] clusters + 2 SufSE sulfur acceptor complex | cytosol | - | (bin_4_operams__4_73 and bin_4_operams__4_74) or (bin_4_operams__4_72 and bin_4_operams__4_73 and bin_4_operams__4_74) | -
SUF [4Fe-4S] Reduction | Flavin adenine dinucleotide reduced + 2 H+ + SufBCD with two bound [2Fe-2S] clusters -> Flavin adenine dinucleotide oxidized + SufBCD with bound [4Fe-4S] cluster | cytosol | - | bin_4_operams__4_73 and bin_4_operams__4_74 | -
SUF [4Fe-4S] Transfer | 4 H+ + SufBCD with bound [4Fe-4S] cluster -> [4Fe-4S] iron-sulfur cluster + SufBCD scaffold complex | cytosol | - | bin_4_operams__4_73 and bin_4_operams__4_74 | -
SUF Cysteine desulfuration | L-Cysteine + SufSE sulfur acceptor complex -> L-Alanine + SufSE with bound sulfur | cytosol | - | bin_4_operams__4_72 | -
SUF [2Fe-2S] Transfer | 4 H+ + SufBCD with bound [2Fe-2S] cluster -> [2Fe-2S] iron-sulfur cluster + SufBCD scaffold complex | cytosol | - | bin_4_operams__4_73 and bin_4_operams__4_74 | -
5'-deoxyadenosine nuclosidase | 5'-Deoxyadenosine + H2O -> 5'-deoxyribose + Adenine | cytosol | - | - | -
3-methyl-2-oxobutanoate hydroxymethyltransferase | 3-Methyl-2-oxobutanoate + H2O + 5,10-Methylenetetrahydrofolate -> 2-Dehydropantoate + 5,6,7,8-Tetrahydrofolate | cytosol | 2.1.2.11 | - | -
2-dehydropantoate 2-reductase | 2-Dehydropantoate + H+ + Nicotinamide adenine dinucleotide phosphate - reduced -> Nicotinamide adenine dinucleotide phosphate + (R)-Pantoate | cytosol | 1.1.1.169 | - | -
Pantothenate synthase | Beta-Alanine + ATP + (R)-Pantoate -> AMP + H+ + (R)-Pantothenate + Diphosphate | cytosol | 6.3.2.1 | - | -
Pantothenate kinase | ATP + (R)-Pantothenate -> D-4'-Phosphopantothenate + ADP + H+ | cytosol | 2.7.1.33 | bin_4_operams__2_24 | -
Phosphopantothenate-cysteine ligase | D-4'-Phosphopantothenate + CTP + L-Cysteine -> N-((R)-4-Phosphopantothenoyl)-L-cysteine + CMP + H+ + Diphosphate | cytosol | 6.3.2.5 | bin_4_operams__6_40 | -
Phosphopantothenoylcysteine decarboxylase | N-((R)-4-Phosphopantothenoyl)-L-cysteine + H+ -> CO2 + Pantetheine 4'-phosphate | cytosol | 4.1.1.36 | bin_4_operams__6_40 | -
Pantetheine-phosphate adenylyltransferase | ATP + H+ + Pantetheine 4'-phosphate -> Dephospho-CoA + Diphosphate | cytosol | 2.7.7.3 | bin_4_operams__2_3 | -
Dephospho-CoA kinase | ATP + Dephospho-CoA -> ADP + Coenzyme A + H+ | cytosol | 2.7.1.24 | bin_4_operams__14_37 | -
NAD diphosphatase | H2O + Nicotinamide adenine dinucleotide -> AMP + 2 H+ + NMN | cytosol | 3.6.1.9 | bin_4_operams__9_9 | -
Nicotinamide-nucleotide adenylyltransferase | ATP + H+ + NMN -> Nicotinamide adenine dinucleotide + Diphosphate | cytosol | 2.7.7.18 | bin_4_operams__14_21 | -
NAD kinase | ATP + Nicotinamide adenine dinucleotide -> ADP + H+ + Nicotinamide adenine dinucleotide phosphate | cytosol | 2.7.1.23 | bin_4_operams__2_122 | -
NAD synthase (nh3) | ATP + Deamino-NAD+ + Ammonium -> AMP + H+ + Nicotinamide adenine dinucleotide + Diphosphate | cytosol | 6.3.1.5 | bin_4_operams__17_10 | -
Naphthoate synthase | O-Succinylbenzoyl-CoA -> Coenzyme A + 1,4-Dihydroxy-2-naphthoate | cytosol | 4.1.3.36 | - | -
Thiamine kinase | ATP + Thiamin -> ADP + H+ + Thiamin monophosphate | cytosol | 2.7.1.89 | - | -
Thiamine-phosphate kinase | ATP + Thiamin monophosphate -> ADP + Thiamine diphosphate | cytosol | 2.7.4.16 | - | -
4-aminobenzoate synthase | 4-amino-4-deoxychorismate -> 4-Aminobenzoate + H+ + Pyruvate | cytosol | 4.1.3.38 | - | -
Pyridoxine 5'-phosphate oxidase | O2 + Pyridoxine 5'-phosphate -> Hydrogen peroxide + Pyridoxal 5'-phosphate | cytosol | 1.4.3.5 | bin_4_operams__11_6 | -
Pyridoxine 5-phosphate phosphatase | H2O + Pyridoxine 5'-phosphate -> Phosphate + Pyridoxine | cytosol | 3.1.3.74 | bin_4_operams__9_15 | -
Pyridoxine kinase | ATP + Pyridoxine -> ADP + H+ + Pyridoxine 5'-phosphate | cytosol | 2.7.1.35 | bin_4_operams__19_16 | -
Pyridoxine 5'-phosphate oxidase (anaerboic | Nicotinamide adenine dinucleotide + Pyridoxine 5'-phosphate -> H+ + Nicotinamide adenine dinucleotide - reduced + Pyridoxal 5'-phosphate | cytosol | - | - | -

Subsystem: Cofactor and Prosthetic Group Biosynthesis